A KEGG organism pathway
Organism: Xanthomonas cucurbitae (Prokaryotes > Bacteria > other Gammaproteobacteria > Xanthomonas)
Derived from the reference map by orthology, which does not show that the pathway is active here.
Only part of this genome's gene assignments is listed here. (part 1 of 3)

Reaction sequence 1:
1) Pyruvate <=> (S)-2-Acetolactate. (S)-2-Acetolactate + CO2 <=> 2 Pyruvate (R00226, EC 2.2.1.6). Catalysed by acetolactate synthase I/II/III large subunit: EBN15_15430; acetolactate synthase II small subunit: EBN15_15435.
2) (S)-2-Acetolactate <=> 3-Hydroxy-3-methyl-2-oxobutanoic acid (R05071, EC 1.1.1.86). Catalysed by ketol-acid reductoisomerase: ilvC (EBN15_15425).
3) 3-Hydroxy-3-methyl-2-oxobutanoic acid <=> (R)-2,3-Dihydroxy-3-methylbutanoate. (R)-2,3-Dihydroxy-3-methylbutanoate + NADP+ <=> 3-Hydroxy-3-methyl-2-oxobutanoic acid + NADPH + H+ (R04440, EC 1.1.1.86). Catalysed by ketol-acid reductoisomerase: ilvC.
* Alternative to steps 2-3: (S)-2-Acetolactate => (R)-2,3-Dihydroxy-3-methylbutanoate. (R)-2,3-Dihydroxy-3-methylbutanoate + NADP+ <=> (S)-2-Acetolactate + NADPH + H+ (R04439, EC 1.1.1.86). Catalysed by ketol-acid reductoisomerase: ilvC.
4) (R)-2,3-Dihydroxy-3-methylbutanoate <=> 3-Methyl-2-oxobutanoic acid. (R)-2,3-Dihydroxy-3-methylbutanoate <=> 3-Methyl-2-oxobutanoic acid + H2O (R04441, EC 4.2.1.9). Catalysed by dihydroxy-acid dehydratase: EBN15_01695.
5) 3-Methyl-2-oxobutanoic acid <=> L-Valine. L-Valine + 2-Oxoglutarate <=> 3-Methyl-2-oxobutanoic acid + L-Glutamate (R01214, EC 2.6.1.42). Catalysed by branched-chain amino acid aminotransferase: EBN15_03565.
6) New starting compound: 2-Oxobutanoate <=> (S)-2-Aceto-2-hydroxybutanoate. Pyruvate + 2-Oxobutanoate <=> (S)-2-Aceto-2-hydroxybutanoate + CO2 (R08648, EC 2.2.1.6). Catalysed by acetolactate synthase I/II/III large subunit: EBN15_15430; acetolactate synthase II small subunit: EBN15_15435.
7) (S)-2-Aceto-2-hydroxybutanoate <=> (R)-3-Hydroxy-3-methyl-2-oxopentanoate (R05069, EC 1.1.1.86). Catalysed by ketol-acid reductoisomerase: ilvC.
8) (R)-3-Hydroxy-3-methyl-2-oxopentanoate <=> (R)-2,3-Dihydroxy-3-methylpentanoate. (R)-2,3-Dihydroxy-3-methylpentanoate + NADP+ <=> (R)-3-Hydroxy-3-methyl-2-oxopentanoate + NADPH + H+ (R05068, EC 1.1.1.86). Catalysed by ketol-acid reductoisomerase: ilvC.
9) (R)-2,3-Dihydroxy-3-methylpentanoate <=> (S)-3-Methyl-2-oxopentanoic acid. (R)-2,3-Dihydroxy-3-methylpentanoate <=> (S)-3-Methyl-2-oxopentanoic acid + H2O (R05070, EC 4.2.1.9). Catalysed by dihydroxy-acid dehydratase: EBN15_01695.
10) (S)-3-Methyl-2-oxopentanoic acid <=> L-Isoleucine. L-Isoleucine + 2-Oxoglutarate <=> (S)-3-Methyl-2-oxopentanoic acid + L-Glutamate (R02199, EC 2.6.1.42). Catalysed by branched-chain amino acid aminotransferase: EBN15_03565.

Reaction sequence 2:
1) 5-Phospho-alpha-D-ribose 1-diphosphate <=> 1-(5-Phospho-D-ribosyl)-ATP. 1-(5-Phospho-D-ribosyl)-ATP + Diphosphate <=> ATP + 5-Phospho-alpha-D-ribose 1-diphosphate (R01071, EC 2.4.2.17). Catalysed by ATP phosphoribosyltransferase: EBN15_07805.
2) 1-(5-Phospho-D-ribosyl)-ATP <=> Phosphoribosyl-AMP. 1-(5-Phospho-D-ribosyl)-ATP + H2O <=> Phosphoribosyl-AMP + Diphosphate (R04035, EC 3.6.1.31). Catalysed by phosphoribosyl-AMP cyclohydrolase / phosphoribosyl-ATP pyrophosphohydrolase: EBN15_07840.
3) Phosphoribosyl-AMP <=> 5-(5-Phospho-D-ribosylaminoformimino)-1-(5-phosphoribosyl)-imidazole-4-carboxamide. Phosphoribosyl-AMP + H2O <=> 5-(5-Phospho-D-ribosylaminoformimino)-1-(5-phosphoribosyl)-imidazole-4-carboxamide (R04037, EC 3.5.4.19). Catalysed by phosphoribosyl-AMP cyclohydrolase / phosphoribosyl-ATP pyrophosphohydrolase: EBN15_07840.
4) 5-(5-Phospho-D-ribosylaminoformimino)-1-(5-phosphoribosyl)-imidazole-4-carboxamide <=> N-(5'-Phospho-D-1'-ribulosylformimino)-5-amino-1-(5''-phospho-D-ribosyl)-4-imidazolecarboxamide (R04640, EC 5.3.1.16). Catalysed by phosphoribosylformimino-5-aminoimidazole carboxamide ribotide isomerase: hisA (EBN15_07830).
5) N-(5'-Phospho-D-1'-ribulosylformimino)-5-amino-1-(5''-phospho-D-ribosyl)-4-imidazolecarboxamide <=> D-erythro-1-(Imidazol-4-yl)glycerol 3-phosphate. N-(5'-Phospho-D-1'-ribulosylformimino)-5-amino-1-(5''-phospho-D-ribosyl)-4-imidazolecarboxamide + L-Glutamine <=> D-erythro-1-(Imidazol-4-yl)glycerol 3-phosphate + 1-(5'-Phosphoribosyl)-5-amino-4-imidazolecarboxamide + L-Glutamate (R04558, EC 4.3.2.10). Catalysed by imidazole glycerol-phosphate synthase subunit HisF: hisF (EBN15_07835); imidazole glycerol-phosphate synthase subunit HisH: hisH (EBN15_07825).
6) D-erythro-1-(Imidazol-4-yl)glycerol 3-phosphate <=> 3-(Imidazol-4-yl)-2-oxopropyl phosphate. D-erythro-1-(Imidazol-4-yl)glycerol 3-phosphate <=> 3-(Imidazol-4-yl)-2-oxopropyl phosphate + H2O (R03457, EC 4.2.1.19). Catalysed by imidazoleglycerol-phosphate dehydratase / histidinol-phosphatase: hisB (EBN15_07820).
7) 3-(Imidazol-4-yl)-2-oxopropyl phosphate <=> L-Histidinol phosphate. L-Histidinol phosphate + 2-Oxoglutarate <=> 3-(Imidazol-4-yl)-2-oxopropyl phosphate + L-Glutamate (R03243, EC 2.6.1.9). Catalysed by histidinol-phosphate aminotransferase: EBN15_07815.
8) L-Histidinol phosphate <=> L-Histidinol. L-Histidinol phosphate + H2O <=> L-Histidinol + Orthophosphate (R03013, EC 3.1.3.15). Catalysed by imidazoleglycerol-phosphate dehydratase / histidinol-phosphatase: hisB.
9) L-Histidinol <=> L-Histidinal. L-Histidinol + NAD+ <=> L-Histidinal + NADH + H+ (R03012, EC 1.1.1.23). Catalysed by histidinol dehydrogenase: hisD (EBN15_07810).
10) L-Histidinal <=> L-Histidine. L-Histidinal + H2O + NAD+ <=> L-Histidine + NADH + H+ (R01163, EC 1.1.1.23). Catalysed by histidinol dehydrogenase: hisD.

Reaction sequence 3:
1) GTP <=> 2,5-Diamino-6-(5-phospho-D-ribosylamino)pyrimidin-4(3H)-one. GTP + 4 H2O <=> Formate + 2,5-Diamino-6-(5-phospho-D-ribosylamino)pyrimidin-4(3H)-one + 2 Orthophosphate (R00425, EC 3.5.4.25). Catalysed by GTP cyclohydrolase II: ribA (EBN15_17840); 3,4-dihydroxy 2-butanone 4-phosphate synthase / GTP cyclohydrolase II: ribB (EBN15_02830).
2) 2,5-Diamino-6-(5-phospho-D-ribosylamino)pyrimidin-4(3H)-one <=> 5-Amino-6-(5'-phosphoribosylamino)uracil. 2,5-Diamino-6-(5-phospho-D-ribosylamino)pyrimidin-4(3H)-one + H2O <=> 5-Amino-6-(5'-phosphoribosylamino)uracil + Ammonia (R03459, EC 3.5.4.26). Catalysed by diaminohydroxyphosphoribosylaminopyrimidine deaminase / 5-amino-6-(5-phosphoribosylamino)uracil reductase: ribD (EBN15_02815).
3) 5-Amino-6-(5'-phosphoribosylamino)uracil <=> 5-Amino-6-(5'-phospho-D-ribitylamino)uracil. 5-Amino-6-(5'-phospho-D-ribitylamino)uracil + NADP+ <=> 5-Amino-6-(5'-phosphoribosylamino)uracil + NADPH + H+ (R03458, EC 1.1.1.193). Catalysed by diaminohydroxyphosphoribosylaminopyrimidine deaminase / 5-amino-6-(5-phosphoribosylamino)uracil reductase: ribD.
4) 5-Amino-6-(5'-phospho-D-ribitylamino)uracil <=> 5-Amino-6-(1-D-ribitylamino)uracil. 5-Amino-6-(5'-phospho-D-ribitylamino)uracil + H2O <=> 5-Amino-6-(1-D-ribitylamino)uracil + Orthophosphate (R07280, EC 3.1.3.104). Catalysed by FMN hydrolase / 5-amino-6-(5-phospho-D-ribitylamino)uracil phosphatase: EBN15_18545.
5) New starting compound: D-Ribulose 5-phosphate <=> L-3,4-Dihydroxybutan-2-one 4-phosphate. D-Ribulose 5-phosphate <=> L-3,4-Dihydroxybutan-2-one 4-phosphate + Formate (R07281, EC 4.1.99.12). Catalysed by 3,4-dihydroxy 2-butanone 4-phosphate synthase / GTP cyclohydrolase II: ribB.
6) 5-Amino-6-(1-D-ribitylamino)uracil + L-3,4-Dihydroxybutan-2-one 4-phosphate <=> 6,7-Dimethyl-8-(D-ribityl)lumazine. 5-Amino-6-(1-D-ribitylamino)uracil + L-3,4-Dihydroxybutan-2-one 4-phosphate <=> 6,7-Dimethyl-8-(D-ribityl)lumazine + 2 H2O + Orthophosphate (R04457, EC 2.5.1.78). Catalysed by 6,7-dimethyl-8-ribityllumazine synthase: EBN15_02835.
7) 6,7-Dimethyl-8-(D-ribityl)lumazine <=> Riboflavin. 2 6,7-Dimethyl-8-(D-ribityl)lumazine <=> Riboflavin + 5-Amino-6-(1-D-ribitylamino)uracil (R00066, EC 2.5.1.9). Catalysed by riboflavin synthase: EBN15_02825.
8) Riboflavin <=> FMN. ATP + Riboflavin <=> ADP + FMN (R00549, EC 2.7.1.26). Catalysed by riboflavin kinase / FMN adenylyltransferase: EBN15_05060.
9) FMN <=> FAD. ATP + FMN <=> Diphosphate + FAD (R00161, EC 2.7.7.2). Catalysed by riboflavin kinase / FMN adenylyltransferase: EBN15_05060.

Reaction sequence 4 (genes listed for only part of it):
1) L-Glutamate <=> L-Glutamyl-tRNA(Glu). tRNA(Glu) + L-Glutamate + ATP <=> L-Glutamyl-tRNA(Glu) + Diphosphate + AMP (R05578, EC 6.1.1.17). Catalysed by glutamyl-tRNA synthetase: EBN15_12165.
2) L-Glutamyl-tRNA(Glu) <=> (S)-4-Amino-5-oxopentanoate. L-Glutamyl-tRNA(Glu) + NADPH + H+ <=> (S)-4-Amino-5-oxopentanoate + tRNA(Glu) + NADP+ (R04109, EC 1.2.1.70). Catalysed by glutamyl-tRNA reductase: EBN15_03645.
3) (S)-4-Amino-5-oxopentanoate <=> 5-Aminolevulinate. 5-Aminolevulinate <=> (S)-4-Amino-5-oxopentanoate (R02272, EC 5.4.3.8). Catalysed by glutamate-1-semialdehyde 2,1-aminomutase: hemL (EBN15_15270).
4) 5-Aminolevulinate <=> Porphobilinogen. 2 5-Aminolevulinate <=> Porphobilinogen + 2 H2O (R00036, EC 4.2.1.24). Catalysed by porphobilinogen synthase: hemB (EBN15_18800).
5) Porphobilinogen <=> Hydroxymethylbilane. 4 Porphobilinogen + H2O <=> Hydroxymethylbilane + 4 Ammonia (R00084, EC 2.5.1.61). Catalysed by hydroxymethylbilane synthase: EBN15_16285.
6) Hydroxymethylbilane <=> Uroporphyrinogen III. Hydroxymethylbilane <=> Uroporphyrinogen III + H2O (R03165, EC 4.2.1.75). Catalysed by uroporphyrinogen-III synthase: EBN15_19170.
7) Uroporphyrinogen III <=> Coproporphyrinogen III. Uroporphyrinogen III <=> Coproporphyrinogen III + 4 CO2 (R03197, EC 4.1.1.37). Catalysed by uroporphyrinogen decarboxylase: EBN15_13095.
8) Coproporphyrinogen III <=> Protoporphyrinogen IX. Coproporphyrinogen III + Oxygen <=> Protoporphyrinogen IX + 2 CO2 + 2 H2O (R03220, EC 1.3.3.3). Catalysed by coproporphyrinogen III oxidase: EBN15_01205.
9) Protoporphyrinogen IX => Protoporphyrin. Reaction R03222 or R09489 or R12605.
10) Protoporphyrin <=> Heme. Protoporphyrin + Fe2+ <=> Heme + 2 H+ (R00310, EC 4.98.1.1). Catalysed by protoporphyrin/coproporphyrin ferrochelatase: EBN15_19565.

Reaction sequence 5:
1) L-Glutamyl-tRNA(Glu) <=> (S)-4-Amino-5-oxopentanoate. Reaction R04109 (EBN15_03645), as in step 2 of reaction sequence 4.
2) (S)-4-Amino-5-oxopentanoate <=> 5-Aminolevulinate. Reaction R02272 (hemL), as in step 3 of reaction sequence 4.
3) 5-Aminolevulinate <=> Porphobilinogen. Reaction R00036 (hemB), as in step 4 of reaction sequence 4.
4) Porphobilinogen <=> Hydroxymethylbilane. Reaction R00084 (EBN15_16285), as in step 5 of reaction sequence 4.
5) Hydroxymethylbilane <=> Uroporphyrinogen III. Reaction R03165 (EBN15_19170), as in step 6 of reaction sequence 4.
6) Uroporphyrinogen III <=> Precorrin 2. 2 S-Adenosyl-L-methionine + Uroporphyrinogen III <=> 2 S-Adenosyl-L-homocysteine + Precorrin 2 (R03194, EC 2.1.1.107). Catalysed by uroporphyrin-III C-methyltransferase / precorrin-2 dehydrogenase / sirohydrochlorin ferrochelatase: cobA (EBN15_14765); uroporphyrin-III C-methyltransferase: EBN15_19175.
7) Precorrin 2 <=> Sirohydrochlorin. Precorrin 2 + NAD+ <=> Sirohydrochlorin + NADH + H+ (R03947, EC 1.3.1.76). Catalysed by uroporphyrin-III C-methyltransferase / precorrin-2 dehydrogenase / sirohydrochlorin ferrochelatase: cobA; precorrin-2 dehydrogenase: EBN15_11390.
8) Sirohydrochlorin <=> Siroheme. Siroheme + 2 H+ <=> Fe2+ + Sirohydrochlorin (R02864, EC 4.99.1.4). Catalysed by uroporphyrin-III C-methyltransferase / precorrin-2 dehydrogenase / sirohydrochlorin ferrochelatase: cobA.

Reaction sequence 6:
1) Phosphoenolpyruvate + D-Erythrose 4-phosphate <=> 2-Dehydro-3-deoxy-D-arabino-heptonate 7-phosphate. Phosphoenolpyruvate + D-Erythrose 4-phosphate + H2O <=> 2-Dehydro-3-deoxy-D-arabino-heptonate 7-phosphate + Orthophosphate (R01826, EC 2.5.1.54). Catalysed by 3-deoxy-7-phosphoheptulonate synthase: EBN15_03920, EBN15_16570.
2) 2-Dehydro-3-deoxy-D-arabino-heptonate 7-phosphate <=> 3-Dehydroquinate. 2-Dehydro-3-deoxy-D-arabino-heptonate 7-phosphate <=> 3-Dehydroquinate + Orthophosphate (R03083, EC 4.2.3.4). Catalysed by 3-dehydroquinate synthase: EBN15_13075.
3) 3-Dehydroquinate <=> 3-Dehydroshikimate. 3-Dehydroquinate <=> 3-Dehydroshikimate + H2O (R03084, EC 4.2.1.10). Catalysed by 3-dehydroquinate dehydratase I: EBN15_00580; 3-dehydroquinate dehydratase II: aroQ (EBN15_16625).
4) 3-Dehydroshikimate <=> Shikimate. Shikimate + NADP+ <=> 3-Dehydroshikimate + NADPH + H+ (R02413, EC 1.1.1.25). Catalysed by shikimate dehydrogenase: EBN15_18780.
5) Shikimate <=> Shikimate 3-phosphate. ATP + Shikimate <=> ADP + Shikimate 3-phosphate (R02412, EC 2.7.1.71). Catalysed by shikimate kinase: EBN15_13070.
6) Shikimate 3-phosphate <=> 5-O-(1-Carboxyvinyl)-3-phosphoshikimate. Phosphoenolpyruvate + Shikimate 3-phosphate <=> Orthophosphate + 5-O-(1-Carboxyvinyl)-3-phosphoshikimate (R03460, EC 2.5.1.19). Catalysed by 3-phosphoshikimate 1-carboxyvinyltransferase: aroA (EBN15_07010).
7) 5-O-(1-Carboxyvinyl)-3-phosphoshikimate <=> Chorismate. 5-O-(1-Carboxyvinyl)-3-phosphoshikimate <=> Chorismate + Orthophosphate (R01714, EC 4.2.3.5). Catalysed by chorismate synthase: EBN15_08510.

Reaction sequence 7:
1) Chorismate <=> Anthranilate. Chorismate + Ammonia <=> Anthranilate + Pyruvate + H2O (R00985, EC 4.1.3.27). Catalysed by anthranilate synthase component I: EBN15_02215; anthranilate synthase component II: EBN15_16870. Alternatively: Chorismate + L-Glutamine <=> Anthranilate + Pyruvate + L-Glutamate (R00986, EC 4.1.3.27). Catalysed by anthranilate synthase component I: EBN15_02215; anthranilate synthase component II: EBN15_16870.
2) Anthranilate <=> N-(5-Phospho-D-ribosyl)anthranilate. N-(5-Phospho-D-ribosyl)anthranilate + Diphosphate <=> Anthranilate + 5-Phospho-alpha-D-ribose 1-diphosphate (R01073, EC 2.4.2.18). Catalysed by anthranilate phosphoribosyltransferase: trpD (EBN15_16860).
3) N-(5-Phospho-D-ribosyl)anthranilate <=> 1-(2-Carboxyphenylamino)-1-deoxy-D-ribulose 5-phosphate (R03509, EC 5.3.1.24). Catalysed by phosphoribosylanthranilate isomerase: EBN15_08540.
4) 1-(2-Carboxyphenylamino)-1-deoxy-D-ribulose 5-phosphate <=> Indoleglycerol phosphate. 1-(2-Carboxyphenylamino)-1-deoxy-D-ribulose 5-phosphate <=> Indoleglycerol phosphate + CO2 + H2O (R03508, EC 4.1.1.48). Catalysed by indole-3-glycerol phosphate synthase: trpC (EBN15_16855).
5) Indoleglycerol phosphate <=> L-Tryptophan. L-Serine + Indoleglycerol phosphate <=> L-Tryptophan + D-Glyceraldehyde 3-phosphate + H2O (R02722, EC 4.2.1.20). Catalysed by tryptophan synthase alpha chain: EBN15_08555; tryptophan synthase beta chain: trpB (EBN15_08550).

Reaction sequence 8:
1) Acetyl-CoA + Oxaloacetate <=> Citrate. Citrate + CoA <=> Acetyl-CoA + H2O + Oxaloacetate (R00351, EC 2.3.3.1, 2.3.3.5). Catalysed by citrate synthase: EBN15_15035; 2-methylcitrate synthase: EBN15_04535.
2) Citrate <=> cis-Aconitate. Citrate <=> cis-Aconitate + H2O (R01325, EC 4.2.1.3). Catalysed by aconitate hydratase 2 / 2-methylisocitrate dehydratase: acnB (EBN15_08085); aconitate hydratase A / 2-methylisocitrate dehydratase: acnA (EBN15_08070).
3) cis-Aconitate <=> Isocitrate. Isocitrate <=> cis-Aconitate + H2O (R01900, EC 4.2.1.3). Catalysed by aconitate hydratase 2 / 2-methylisocitrate dehydratase: acnB; aconitate hydratase A / 2-methylisocitrate dehydratase: acnA.
4) Isocitrate <=> Glyoxylate. Isocitrate <=> Succinate + Glyoxylate (R00479, EC 4.1.3.1). Catalysed by isocitrate/methylisocitrate lyase: aceA (EBN15_01380).
5) Acetyl-CoA + Glyoxylate <=> (S)-Malate. (S)-Malate + CoA <=> Acetyl-CoA + H2O + Glyoxylate (R00472, EC 2.3.3.9). Catalysed by malate synthase: EBN15_01375.
6) (S)-Malate <=> Oxaloacetate. (S)-Malate + NAD+ <=> Oxaloacetate + NADH + H+ (R00342, EC 1.1.1.37). Catalysed by malate dehydrogenase: EBN15_03950.

Reaction sequence 9:
1) L-Aspartate <=> 4-Phospho-L-aspartate. ATP + L-Aspartate <=> ADP + 4-Phospho-L-aspartate (R00480, EC 2.7.2.4). Catalysed by bifunctional aspartokinase / homoserine dehydrogenase 1: EBN15_07765; bifunctional diaminopimelate decarboxylase / aspartate kinase: EBN15_12530.
2) 4-Phospho-L-aspartate <=> L-Aspartate 4-semialdehyde. L-Aspartate 4-semialdehyde + Orthophosphate + NADP+ <=> 4-Phospho-L-aspartate + NADPH + H+ (R02291, EC 1.2.1.11). Catalysed by aspartate-semialdehyde dehydrogenase: EBN15_08520.
3) L-Aspartate 4-semialdehyde <=> L-Homoserine. L-Homoserine + NAD+ <=> L-Aspartate 4-semialdehyde + NADH + H+ (R01773, EC 1.1.1.3). Catalysed by homoserine dehydrogenase: EBN15_13225; bifunctional aspartokinase / homoserine dehydrogenase 1: EBN15_07765. Alternatively: L-Homoserine + NADP+ <=> L-Aspartate 4-semialdehyde + NADPH + H+ (R01775, EC 1.1.1.3). Catalysed by homoserine dehydrogenase: EBN15_13225; bifunctional aspartokinase / homoserine dehydrogenase 1: EBN15_07765.
4) L-Homoserine <=> O-Phospho-L-homoserine. ATP + L-Homoserine <=> ADP + O-Phospho-L-homoserine (R01771, EC 2.7.1.39). Catalysed by homoserine kinase: EBN15_07770.
5) O-Phospho-L-homoserine <=> L-Threonine. O-Phospho-L-homoserine + H2O <=> L-Threonine + Orthophosphate (R01466, EC 4.2.3.1). Catalysed by threonine synthase: EBN15_07780.

Reaction sequence 10:
1) 3-Methyl-2-oxobutanoic acid + Acetyl-CoA <=> alpha-Isopropylmalate. alpha-Isopropylmalate + CoA <=> Acetyl-CoA + 3-Methyl-2-oxobutanoic acid + H2O (R01213, EC 2.3.3.13). Catalysed by 2-isopropylmalate synthase: EBN15_15445.
2) alpha-Isopropylmalate <=> (2R,3S)-3-Isopropylmalate. alpha-Isopropylmalate <=> 2-Isopropylmaleate + H2O (R03968, EC 4.2.1.33). Catalysed by 3-isopropylmalate/(R)-2-methylmalate dehydratase large subunit: leuC (EBN15_15465); 3-isopropylmalate/(R)-2-methylmalate dehydratase small subunit: leuD (EBN15_15460). Then: (2R,3S)-3-Isopropylmalate <=> 2-Isopropylmaleate + H2O (R04001, EC 4.2.1.33). Catalysed by 3-isopropylmalate/(R)-2-methylmalate dehydratase large subunit: leuC; 3-isopropylmalate/(R)-2-methylmalate dehydratase small subunit: leuD.
3) (2R,3S)-3-Isopropylmalate => 4-Methyl-2-oxopentanoate. (2R,3S)-3-Isopropylmalate + NAD+ <=> (2S)-2-Isopropyl-3-oxosuccinate + NADH + H+ (R04426, EC 1.1.1.85). Catalysed by 3-isopropylmalate dehydrogenase: leuB (EBN15_15455). Then: 4-Methyl-2-oxopentanoate + CO2 <=> (2S)-2-Isopropyl-3-oxosuccinate (R01652). Non-enzymatic.

Reaction sequence 11:
1) D-Glucose 1-phosphate <=> dTDP-glucose. dTTP + D-Glucose 1-phosphate <=> Diphosphate + dTDP-glucose (R02328, EC 2.7.7.24). Catalysed by glucose-1-phosphate thymidylyltransferase: rfbA (EBN15_02455).
2) dTDP-glucose <=> dTDP-4-oxo-6-deoxy-D-glucose. dTDP-glucose <=> dTDP-4-oxo-6-deoxy-D-glucose + H2O (R06513, EC 4.2.1.46). Catalysed by dTDP-glucose 4,6-dehydratase: rfbB (EBN15_02450).
3) dTDP-4-oxo-6-deoxy-D-glucose <=> dTDP-4-dehydro-beta-L-rhamnose (R06514, EC 5.1.3.13). Catalysed by dTDP-4-dehydrorhamnose 3,5-epimerase: rfbC (EBN15_02460).
4) dTDP-4-dehydro-beta-L-rhamnose <=> dTDP-L-rhamnose. dTDP-L-rhamnose + NADP+ <=> dTDP-4-dehydro-beta-L-rhamnose + NADPH + H+ (R02777, EC 1.1.1.133). Catalysed by dTDP-4-dehydrorhamnose reductase: rfbD (EBN15_02465).

Reaction sequence 12:
1) Chorismate <=> Prephenate (R01715, EC 5.4.99.5). Catalysed by chorismate mutase: EBN15_17285; chorismate mutase / prephenate dehydratase: pheA (EBN15_07005).
2) Prephenate <=> Phenylpyruvate. Prephenate <=> Phenylpyruvate + H2O + CO2 (R01373, EC 4.2.1.51). Catalysed by chorismate mutase / prephenate dehydratase: pheA.
3) Phenylpyruvate <=> L-Phenylalanine. L-Phenylalanine + 2-Oxoglutarate <=> Phenylpyruvate + L-Glutamate (R00694, EC 2.6.1.57, 2.6.1.9). Catalysed by histidinol-phosphate aminotransferase: EBN15_07815; aromatic-amino-acid transaminase: EBN15_00995.

Reaction sequence 13 (genes listed for only part of it):
1) L-Aspartate <=> 4-Phospho-L-aspartate. Reaction R00480 (EBN15_07765, EBN15_12530), as in step 1 of reaction sequence 9.
2) 4-Phospho-L-aspartate <=> L-Aspartate 4-semialdehyde. Reaction R02291 (EBN15_08520), as in step 2 of reaction sequence 9.
3) L-Aspartate 4-semialdehyde <=> (2S,4S)-4-Hydroxy-2,3,4,5-tetrahydrodipicolinate. L-Aspartate 4-semialdehyde + Pyruvate <=> (2S,4S)-4-Hydroxy-2,3,4,5-tetrahydrodipicolinate + H2O (R10147, EC 4.3.3.7). Catalysed by 4-hydroxy-tetrahydrodipicolinate synthase: EBN15_07570.
4) (2S,4S)-4-Hydroxy-2,3,4,5-tetrahydrodipicolinate <=> 2,3,4,5-Tetrahydrodipicolinate. 2,3,4,5-Tetrahydrodipicolinate + NAD+ + H2O <=> (2S,4S)-4-Hydroxy-2,3,4,5-tetrahydrodipicolinate + NADH + H+ (R04198, EC 1.17.1.8). Catalysed by 4-hydroxy-tetrahydrodipicolinate reductase: EBN15_07945. Alternatively: 2,3,4,5-Tetrahydrodipicolinate + NADP+ + H2O <=> (2S,4S)-4-Hydroxy-2,3,4,5-tetrahydrodipicolinate + NADPH + H+ (R04199, EC 1.17.1.8). Catalysed by 4-hydroxy-tetrahydrodipicolinate reductase: EBN15_07945.
5) 2,3,4,5-Tetrahydrodipicolinate <=> LL-2,6-Diaminoheptanedioate. Reaction R07613.
6) LL-2,6-Diaminoheptanedioate <=> meso-2,6-Diaminoheptanedioate (R02735, EC 5.1.1.7). Catalysed by diaminopimelate epimerase: EBN15_16235.
7) meso-2,6-Diaminoheptanedioate <=> L-Lysine. meso-2,6-Diaminoheptanedioate <=> L-Lysine + CO2 (R00451, EC 4.1.1.20). Catalysed by bifunctional diaminopimelate decarboxylase / aspartate kinase: EBN15_12530.

Reaction sequence 14 (genes listed for only part of it):
1) Chorismate <=> 4-Hydroxybenzoate. 4-Hydroxybenzoate + Pyruvate <=> Chorismate (R01302, EC 4.1.3.40). Catalysed by chorismate lyase / 3-hydroxybenzoate synthase: EBN15_01230.
2) 4-Hydroxybenzoate + all-trans-Polyprenyl diphosphate <=> 4-Hydroxy-3-polyprenylbenzoate. all-trans-Polyprenyl diphosphate + 4-Hydroxybenzoate <=> 4-Hydroxy-3-polyprenylbenzoate + Diphosphate (R05000, EC 2.5.1.39). Catalysed by 4-hydroxybenzoate polyprenyltransferase: EBN15_01935.
3) 4-Hydroxy-3-polyprenylbenzoate <=> 2-Polyprenylphenol. Reaction R04985.
4) 2-Polyprenylphenol <=> 2-Polyprenyl-6-hydroxyphenol. Reaction R08768.
5) 2-Polyprenyl-6-hydroxyphenol <=> 2-Polyprenyl-6-methoxyphenol. 2-Polyprenyl-6-hydroxyphenol + S-Adenosyl-L-methionine <=> 2-Polyprenyl-6-methoxyphenol + S-Adenosyl-L-homocysteine (R08769, EC 2.1.1.222). Catalysed by 2-polyprenyl-6-hydroxyphenyl methylase / 3-demethylubiquinone-9 3-methyltransferase: ubiG (EBN15_10485).
6) 2-Polyprenyl-6-methoxyphenol <=> 2-Methoxy-6-all-trans-polyprenyl-1,4-benzoquinol. 2-Polyprenyl-6-methoxyphenol + Oxygen <=> 2-Methoxy-6-all-trans-polyprenyl-1,4-benzoquinol + H2O (R12658, EC 1.14.13.-). Catalysed by 2-octaprenyl-6-methoxyphenol hydroxylase: EBN15_03355.
7) 2-Methoxy-6-all-trans-polyprenyl-1,4-benzoquinol <=> 5-Methoxy-2-methyl-3-(all-trans-polyprenyl)benzene-1,4-diol. S-Adenosyl-L-methionine + 2-Methoxy-6-all-trans-polyprenyl-1,4-benzoquinol <=> S-Adenosyl-L-homocysteine + 5-Methoxy-2-methyl-3-(all-trans-polyprenyl)benzene-1,4-diol (R09737, EC 2.1.1.201). Catalysed by demethylmenaquinone methyltransferase / 2-methoxy-6-polyprenyl-1,4-benzoquinol methylase: ubiE (EBN15_16200).
8) 5-Methoxy-2-methyl-3-(all-trans-polyprenyl)benzene-1,4-diol <=> 3-Demethylubiquinol. 5-Methoxy-2-methyl-3-(all-trans-polyprenyl)benzene-1,4-diol + Reduced acceptor + Oxygen <=> 3-Demethylubiquinol + Acceptor + H2O (R12067, EC 1.14.99.60). Catalysed by 3-demethoxyubiquinol 3-hydroxylase: EBN15_03360; 3-demethoxyubiquinol 3-hydroxylase: coq7 (EBN15_16830).
9) 3-Demethylubiquinol <=> Ubiquinol. S-Adenosyl-L-methionine + 3-Demethylubiquinol <=> S-Adenosyl-L-homocysteine + Ubiquinol (R12657, EC 2.1.1.64). Catalysed by 2-polyprenyl-6-hydroxyphenyl methylase / 3-demethylubiquinone-9 3-methyltransferase: ubiG.

Reaction sequence 15:
1) D-Glyceraldehyde 3-phosphate + Pyruvate <=> 1-Deoxy-D-xylulose 5-phosphate. Pyruvate + D-Glyceraldehyde 3-phosphate <=> 1-Deoxy-D-xylulose 5-phosphate + CO2 (R05636, EC 2.2.1.7). Catalysed by 1-deoxy-D-xylulose-5-phosphate synthase: EBN15_09505.
2) 1-Deoxy-D-xylulose 5-phosphate <=> 2-C-Methyl-D-erythritol 4-phosphate. 2-C-Methyl-D-erythritol 4-phosphate + NADP+ <=> 1-Deoxy-D-xylulose 5-phosphate + NADPH + H+ (R05688, EC 1.1.1.267). Catalysed by 1-deoxy-D-xylulose-5-phosphate reductoisomerase: EBN15_05935.
3) 2-C-Methyl-D-erythritol 4-phosphate <=> 4-(Cytidine 5'-diphospho)-2-C-methyl-D-erythritol. 2-C-Methyl-D-erythritol 4-phosphate + CTP <=> 4-(Cytidine 5'-diphospho)-2-C-methyl-D-erythritol + Diphosphate (R05633, EC 2.7.7.60). Catalysed by 2-C-methyl-D-erythritol 4-phosphate cytidylyltransferase: EBN15_07375.

The pathway described above: Biosynthesis of secondary metabolites - Xanthomonas cucurbitae
KEGG pathway xcz01110
Class: Pathway map
